AGORA2 Escherichia coli KTE196: Transport, periplasmatic (part 2 of 6)
Organism: Escherichia coli KTE196
1156 reactions.

reaction | equation | compartment | EC | gene rule | PMID
CBLTDepp: Release of B12 by SIMPle Diffusion, periplasmatic | Adenosylcobalamin [cytosol] -> Adenosylcobalamin [periplasm] | several | - | - | -
AKGtex: 2-Oxoglutarate diffusion extracellular to periplasm | 2-Oxoglutarate [extracellular space] <-> 2-Oxoglutarate [periplasm] | several | - | - | -
AKGt2rpp: 2-oxoglutarate reversible transport via symport, periplasmatic | 2-Oxoglutarate [periplasm] + H+ [periplasm] <-> 2-Oxoglutarate [cytosol] + H+ [cytosol] | several | - | - | -
ALAASPtex: L-alanyl-L-aspartate diffusion extracellular to periplasm | L-alanyl-L-aspartate [extracellular space] <-> L-alanyl-L-aspartate [periplasm] | several | - | - | -
ALAASPabcpp: L-alanyl-L-aspartate transport via ABC system, periplasmatic | L-alanyl-L-aspartate [periplasm] + ATP [cytosol] + H2O [cytosol] -> ADP [cytosol] + L-alanyl-L-aspartate [cytosol] + H+ [cytosol] + phosphate [cytosol] | several | - | - | -
ALAGLNtex: L-alanyl-L-glutamine diffusion extracellular to periplasm | L-alanyl-L-glutamine [extracellular space] <-> L-alanyl-L-glutamine [periplasm] | several | - | - | -
ALAGLNabcpp: L-alanyl-L-glutamine transport via ABC system, periplasmatic | L-alanyl-L-glutamine [periplasm] + ATP [cytosol] + H2O [cytosol] -> ADP [cytosol] + L-alanyl-L-glutamine [cytosol] + H+ [cytosol] + phosphate [cytosol] | several | - | - | -
ALAGLUtex: L-alanyl-L-glutamate diffusion extracellular to periplasm | L-alanyl-L-glutamate [extracellular space] <-> L-alanyl-L-glutamate [periplasm] | several | - | - | -
ALAGLUabcpp: L-alanyl-L-glutamate transport via ABC system, periplasmatic | L-alanyl-L-glutamate [periplasm] + ATP [cytosol] + H2O [cytosol] -> ADP [cytosol] + L-alanyl-L-glutamate [cytosol] + H+ [cytosol] + phosphate [cytosol] | several | - | - | -
ALAGLYtex: L-alanylglycine diffusion extracellular to periplasm | L-alanylglycine [extracellular space] <-> L-alanylglycine [periplasm] | several | - | - | -
ALAGLYabcpp: L-alanylglycine transport via ABC system, periplasmatic | L-alanylglycine [periplasm] + ATP [cytosol] + H2O [cytosol] -> ADP [cytosol] + L-alanylglycine [cytosol] + H+ [cytosol] + phosphate [cytosol] | several | - | - | -
ALAHIStex: L-alanyl-L-histidine diffusion extracellular to periplasm | L-alanyl-L-histidine [extracellular space] <-> L-alanyl-L-histidine [periplasm] | several | - | - | -
ALAHISabcpp: L-alanyl-L-histidine transport via ABC system, periplasmatic | L-alanyl-L-histidine [periplasm] + ATP [cytosol] + H2O [cytosol] -> ADP [cytosol] + L-alanyl-L-histidine [cytosol] + H+ [cytosol] + phosphate [cytosol] | several | - | - | -
ALALEUtex: L-alanyl-L-leucine diffusion extracellular to periplasm | L-alanyl-L-leucine [extracellular space] <-> L-alanyl-L-leucine [periplasm] | several | - | - | -
ALALEUabcpp: L-alanyl-L-leucine transport via ABC system, periplasmatic | L-alanyl-L-leucine [periplasm] + ATP [cytosol] + H2O [cytosol] -> ADP [cytosol] + L-alanyl-L-leucine [cytosol] + H+ [cytosol] + phosphate [cytosol] | several | - | - | -
ALATHRtex: L-alanyl-L-threonine diffusion extracellular to periplasm | L-alanyl-L-threonine [extracellular space] <-> L-alanyl-L-threonine [periplasm] | several | - | - | -
ALATHRabcpp: L-alanyl-L-threonine transport via ABC system, periplasmatic | L-alanyl-L-threonine [periplasm] + ATP [cytosol] + H2O [cytosol] -> ADP [cytosol] + L-alanyl-L-threonine [cytosol] + H+ [cytosol] + phosphate [cytosol] | several | - | - | -
ALA_Dtex: D-alanine diffusion extracellular to periplasm | D-alanine [extracellular space] <-> D-alanine [periplasm] | several | - | - | -
DALAt2rpp: D-Alanine Transport via Proton Symport, periplasmatic | D-alanine [periplasm] + H+ [periplasm] <-> D-alanine [cytosol] + H+ [cytosol] | several | - | - | -
ALA_Ltex: L-alanine diffusion extracellular to periplasm | L-alanine [extracellular space] <-> L-alanine [periplasm] | several | - | - | -
ALAPAT4tepp: Transport of Alanine via Pat4, periplasmatic | L-alanine [periplasm] <-> L-alanine [cytosol] | several | - | - | -
ALAt2pp: L-alanine transport in via proton symport, periplasmatic | L-alanine [periplasm] + H+ [periplasm] -> L-alanine [cytosol] + H+ [cytosol] | several | - | - | -
ALLTNtex: Allantoin diffusion extracellular to periplasm | Allantoin [extracellular space] <-> Allantoin [periplasm] | several | - | - | -
ALLTNt2rpp: Allatoin transport in via proton symport, periplasmatic | Allantoin [periplasm] + H+ [periplasm] <-> Allantoin [cytosol] + H+ [cytosol] | several | - | - | -
ALPZ_4OH_GLCtex: 4-Hydroxyalprazolam Glucuronide diffusion extracellular to periplasm | 4-Hydroxyalprazolam Glucuronide [extracellular space] <-> 4-Hydroxyalprazolam Glucuronide [periplasm] | several | - | - | -
ALPZ_4OH_GLCt2pp: Glucuronate transport in via proton symport 4-Hydroxyalprazolam Glucuronide, periplasmatic | 4-Hydroxyalprazolam Glucuronide [periplasm] + H+ [periplasm] -> 4-Hydroxyalprazolam Glucuronide [cytosol] + H+ [cytosol] | several | - | - | -
ALPZ_4OHtepp: beta-glucuronidase reaction product export 4-Hydroxyalprazolam, periplasmatic | 4-Hydroxyalprazolam [cytosol] -> 4-Hydroxyalprazolam [periplasm] | several | - | - | -
ALPZ_4OHtex: 4-Hydroxyalprazolam diffusion extracellular to periplasm | 4-Hydroxyalprazolam [extracellular space] <-> 4-Hydroxyalprazolam [periplasm] | several | - | - | -
ALPZ_AOH_GLCtex: Alpha-Hydroxyalprazolam Glucuronide diffusion extracellular to periplasm | Alpha-Hydroxyalprazolam Glucuronide [extracellular space] <-> Alpha-Hydroxyalprazolam Glucuronide [periplasm] | several | - | - | -
ALPZ_AOH_GLCt2pp: Glucuronate transport in via proton symport Alpha-Hydroxyalprazolam Glucuronide, periplasmatic | Alpha-Hydroxyalprazolam Glucuronide [periplasm] + H+ [periplasm] -> Alpha-Hydroxyalprazolam Glucuronide [cytosol] + H+ [cytosol] | several | - | - | -
ALPZ_AOHtepp: beta-glucuronidase reaction product export Alpha-Hydroxyalprazolam, periplasmatic | Alpha-Hydroxyalprazolam [cytosol] -> Alpha-Hydroxyalprazolam [periplasm] | several | - | - | -
ALPZ_AOHtex: Alpha-Hydroxyalprazolam diffusion extracellular to periplasm | Alpha-Hydroxyalprazolam [extracellular space] <-> Alpha-Hydroxyalprazolam [periplasm] | several | - | - | -
AM14_GLCtex: Desmethylalfentanil Glucuronide (AM14 Glucuronide) diffusion extracellular to periplasm | Desmethylalfentanil Glucuronide (AM14 Glucuronide) [extracellular space] <-> Desmethylalfentanil Glucuronide (AM14 Glucuronide) [periplasm] | several | - | - | -
AM14_GLCt2pp: Glucuronate transport in via proton symport Desmethylalfentanil Glucuronide (AM14 Glucuronide), periplasmatic | Desmethylalfentanil Glucuronide (AM14 Glucuronide) [periplasm] + H+ [periplasm] -> Desmethylalfentanil Glucuronide (AM14 Glucuronide) [cytosol] + H+ [cytosol] | several | - | - | -
AM14tepp: beta-glucuronidase reaction product export Desmethylalfentanil (AM14), periplasmatic | Desmethylalfentanil (AM14) [cytosol] -> Desmethylalfentanil (AM14) [periplasm] | several | - | - | -
AM14tex: Desmethylalfentanil (AM14) diffusion extracellular to periplasm | Desmethylalfentanil (AM14) [extracellular space] <-> Desmethylalfentanil (AM14) [periplasm] | several | - | - | -
AM1CCStepp: beta-glucuronidase reaction product export AM1c (cyclosporine), periplasmatic | AM1c (cyclosporine) [cytosol] -> AM1c (cyclosporine) [periplasm] | several | - | - | -
AM1CCStex: AM1c (cyclosporine) diffusion extracellular to periplasm | AM1c (cyclosporine) [extracellular space] <-> AM1c (cyclosporine) [periplasm] | several | - | - | -
AM1CGLCtex: AM1c-glucuronide (cyclosporine) diffusion extracellular to periplasm | AM1c-glucuronide (cyclosporine) [extracellular space] <-> AM1c-glucuronide (cyclosporine) [periplasm] | several | - | - | -
AM1CGLCt2pp: Glucuronate transport in via proton symport AM1c-glucuronide (cyclosporine), periplasmatic | AM1c-glucuronide (cyclosporine) [periplasm] + H+ [periplasm] -> AM1c-glucuronide (cyclosporine) [cytosol] + H+ [cytosol] | several | - | - | -
AM5_GLCtex: N-(4-Hydroxyphenyl)Propanamide Glucuronide (AM5 Glucuronide) diffusion extracellular to periplasm | N-(4-Hydroxyphenyl)Propanamide Glucuronide (AM5 Glucuronide) [extracellular space] <-> N-(4-Hydroxyphenyl)Propanamide Glucuronide (AM5 Glucuronide) [periplasm] | several | - | - | -
AM5_GLCt2pp: Glucuronate transport in via proton symport N-(4-Hydroxyphenyl)Propanamide Glucuronide (AM5 Glucuronide), periplasmatic | N-(4-Hydroxyphenyl)Propanamide Glucuronide (AM5 Glucuronide) [periplasm] + H+ [periplasm] -> N-(4-Hydroxyphenyl)Propanamide Glucuronide (AM5 Glucuronide) [cytosol] + H+ [cytosol] | several | - | - | -
AM5tepp: beta-glucuronidase reaction product export N-(4-Hydroxyphenyl)Propanamide (AM5), periplasmatic | N-(4-Hydroxyphenyl)Propanamide (AM5) [cytosol] -> N-(4-Hydroxyphenyl)Propanamide (AM5) [periplasm] | several | - | - | -
AM5tex: N-(4-Hydroxyphenyl)Propanamide (AM5) diffusion extracellular to periplasm | N-(4-Hydroxyphenyl)Propanamide (AM5) [extracellular space] <-> N-(4-Hydroxyphenyl)Propanamide (AM5) [periplasm] | several | - | - | -
AM6_GLCtex: Desmethylnoralfentanil Glucuronide (AM6 Glucuronide) diffusion extracellular to periplasm | Desmethylnoralfentanil Glucuronide (AM6 Glucuronide) [extracellular space] <-> Desmethylnoralfentanil Glucuronide (AM6 Glucuronide) [periplasm] | several | - | - | -
AM6_GLCt2pp: Glucuronate transport in via proton symport Desmethylnoralfentanil Glucuronide (AM6 Glucuronide), periplasmatic | Desmethylnoralfentanil Glucuronide (AM6 Glucuronide) [periplasm] + H+ [periplasm] -> Desmethylnoralfentanil Glucuronide (AM6 Glucuronide) [cytosol] + H+ [cytosol] | several | - | - | -
AM6tepp: beta-glucuronidase reaction product export Desmethylnoralfentanil (AM6), periplasmatic | Desmethylnoralfentanil (AM6) [cytosol] -> Desmethylnoralfentanil (AM6) [periplasm] | several | - | - | -
AM6tex: Desmethylnoralfentanil (AM6) diffusion extracellular to periplasm | Desmethylnoralfentanil (AM6) [extracellular space] <-> Desmethylnoralfentanil (AM6) [periplasm] | several | - | - | -
AMIO_C_GLCtex: Carboxylamiodarone Glucuronide (M19) diffusion extracellular to periplasm | Carboxylamiodarone Glucuronide (M19) [extracellular space] <-> Carboxylamiodarone Glucuronide (M19) [periplasm] | several | - | - | -
AMIO_C_GLCt2pp: Glucuronate transport in via proton symport Carboxylamiodarone Glucuronide (M19), periplasmatic | Carboxylamiodarone Glucuronide (M19) [periplasm] + H+ [periplasm] -> Carboxylamiodarone Glucuronide (M19) [cytosol] + H+ [cytosol] | several | - | - | -
AMIO_Ctepp: beta-glucuronidase reaction product export Carboxylamiodarone (M12), periplasmatic | Carboxylamiodarone (M12) [cytosol] -> Carboxylamiodarone (M12) [periplasm] | several | - | - | -
AMIO_Ctex: Carboxylamiodarone (M12) diffusion extracellular to periplasm | Carboxylamiodarone (M12) [extracellular space] <-> Carboxylamiodarone (M12) [periplasm] | several | - | - | -
AMIO_GLCtex: Amiodarone Glucuronide (M16) diffusion extracellular to periplasm | Amiodarone Glucuronide (M16) [extracellular space] <-> Amiodarone Glucuronide (M16) [periplasm] | several | - | - | -
AMIO_GLCt2pp: Glucuronate transport in via proton symport Amiodarone Glucuronide (M16), periplasmatic | Amiodarone Glucuronide (M16) [periplasm] + H+ [periplasm] -> Amiodarone Glucuronide (M16) [cytosol] + H+ [cytosol] | several | - | - | -
AMIOtepp: beta-glucuronidase reaction product export Amiodarone, periplasmatic | Amiodarone [cytosol] -> Amiodarone [periplasm] | several | - | - | -
AMIOtex: Amiodarone diffusion extracellular to periplasm | Amiodarone [extracellular space] <-> Amiodarone [periplasm] | several | - | - | -
AMNTD_M6_GLCtex: Amantadine M6 Glucuronide diffusion extracellular to periplasm | Amantadine M6 Glucuronide [extracellular space] <-> Amantadine M6 Glucuronide [periplasm] | several | - | - | -
AMNTD_M6_GLCt2pp: Glucuronate transport in via proton symport Amantadine M6 Glucuronide, periplasmatic | Amantadine M6 Glucuronide [periplasm] + H+ [periplasm] -> Amantadine M6 Glucuronide [cytosol] + H+ [cytosol] | several | - | - | -
AMNTD_M6tepp: beta-glucuronidase reaction product export Oxidation Product Of M3 M6, periplasmatic | Oxidation Product Of M3 M6 [cytosol] -> Oxidation Product Of M3 M6 [periplasm] | several | - | - | -
AMNTD_M6tex: Oxidation Product Of M3 M6 diffusion extracellular to periplasm | Oxidation Product Of M3 M6 [extracellular space] <-> Oxidation Product Of M3 M6 [periplasm] | several | - | - | -
AMN_B_GLY_GLCtex: 4-Aminobenzoylglycine Glucuronide diffusion extracellular to periplasm | 4-Aminobenzoylglycine Glucuronide [extracellular space] <-> 4-Aminobenzoylglycine Glucuronide [periplasm] | several | - | - | -
AMN_B_GLY_GLCt2pp: Glucuronate transport in via proton symport 4-Aminobenzoylglycine Glucuronide, periplasmatic | 4-Aminobenzoylglycine Glucuronide [periplasm] + H+ [periplasm] -> 4-Aminobenzoylglycine Glucuronide [cytosol] + H+ [cytosol] | several | - | - | -
AMN_B_GLYtepp: beta-glucuronidase reaction product export 4-Aminobenzoylglycine, periplasmatic | 4-Aminobenzoylglycine [cytosol] -> 4-Aminobenzoylglycine [periplasm] | several | - | - | -
AMN_B_GLYtex: 4-Aminobenzoylglycine diffusion extracellular to periplasm | 4-Aminobenzoylglycine [extracellular space] <-> 4-Aminobenzoylglycine [periplasm] | several | - | - | -
ANZPtex: 7-Amino Nitrozepam diffusion extracellular to periplasm | 7-Amino Nitrozepam [extracellular space] <-> 7-Amino Nitrozepam [periplasm] | several | - | - | -
ARAB_Ltex: L-arabinose diffusion extracellular to periplasm | L-arabinose [extracellular space] <-> L-arabinose [periplasm] | several | - | - | -
ARBabcpp: L-arabinose transport via ABC system, periplasmatic | L-arabinose [periplasm] + ATP [cytosol] + H2O [cytosol] -> ADP [cytosol] + L-arabinose [cytosol] + H+ [cytosol] + phosphate [cytosol] | several | 3.6.3.17 | - | -
ARBt2rpp: L-arabinose transport via proton symport, periplasmatic | L-arabinose [periplasm] + H+ [periplasm] <-> L-arabinose [cytosol] + H+ [cytosol] | several | - | - | -
ARBTtex: Arbutin diffusion extracellular to periplasm | Arbutin [extracellular space] <-> Arbutin [periplasm] | several | - | - | -
ARBTptspp: arbutin transport via PEP:Pyr PTS, periplasmatic | Arbutin [periplasm] + Phosphoenolpyruvate [cytosol] -> Arbutin 6-phosphate [cytosol] + Pyruvate [cytosol] | several | - | - | -
ARG_Ltex: L-arginine diffusion extracellular to periplasm | L-arginine [extracellular space] <-> L-arginine [periplasm] | several | - | - | -
r1667pp: Y+Lat2 Utilized Transport, periplasmatic | L-arginine [periplasm] + Ornithine [cytosol] <-> L-arginine [cytosol] + Ornithine [periplasm] | several | - | - | -
ORNabcpp: ornithine transport via ABC system, periplasmatic | ATP [cytosol] + H2O [cytosol] + Ornithine [periplasm] -> ADP [cytosol] + H+ [cytosol] + Ornithine [cytosol] + phosphate [cytosol] | several | 3.6.3.21 | - | -
ORNtex: Ornithine diffusion extracellular to periplasm | Ornithine [extracellular space] <-> Ornithine [periplasm] | several | - | - | -
ASN_Ltex: L-asparagine diffusion extracellular to periplasm | L-asparagine [extracellular space] <-> L-asparagine [periplasm] | several | - | - | -
ASNt2rpp: L-asparagine reversible transport via proton symport, periplasmatic | L-asparagine [periplasm] + H+ [periplasm] <-> L-asparagine [cytosol] + H+ [cytosol] | several | - | - | -
ASO3tex: arsenite diffusion extracellular to periplasm | arsenite [extracellular space] <-> arsenite [periplasm] | several | - | - | -
ASO3tpp: arsenite transport via diffusion, periplasmatic | arsenite [periplasm] <-> arsenite [cytosol] | several | - | - | -
ASO4tex: arsenate diffusion extracellular to periplasm | arsenate [extracellular space] <-> arsenate [periplasm] | several | - | - | -
ASO4tpp: Arsenate transport via permease, periplasmatic | arsenate [periplasm] <-> arsenate [cytosol] | several | - | - | -
ASP_Ltex: L-aspartate diffusion extracellular to periplasm | L-aspartate [extracellular space] <-> L-aspartate [periplasm] | several | - | - | -
ASPabcpp: L-aspartate transport via ABC system, periplasmatic | L-aspartate [periplasm] + ATP [cytosol] + H2O [cytosol] -> ADP [cytosol] + L-aspartate [cytosol] + H+ [cytosol] + phosphate [cytosol] | several | 3.6.3.21 | - | -
ASPt2_2ipp: Aspartate transport via proton symport (2 H) irreversible, periplasmatic | L-aspartate [periplasm] + 2 H+ [periplasm] -> L-aspartate [cytosol] + 2 H+ [cytosol] | several | - | - | -
ASPt2_3pp: L-asparate transport via proton symport (3 H), periplasmatic | L-aspartate [periplasm] + 3 H+ [periplasm] -> L-aspartate [cytosol] + 3 H+ [cytosol] | several | - | - | -
ATVACIDtepp: beta-glucuronidase reaction product export atorvastatin-acid, periplasmatic | atorvastatin-acid [cytosol] -> atorvastatin-acid [periplasm] | several | - | - | -
ATVACIDtex: atorvastatin-acid diffusion extracellular to periplasm | atorvastatin-acid [extracellular space] <-> atorvastatin-acid [periplasm] | several | - | - | -
ATVACYLGLUCtex: atorvastatin-acyl-glucuronide / G2 diffusion extracellular to periplasm | atorvastatin-acyl-glucuronide / G2 [extracellular space] <-> atorvastatin-acyl-glucuronide / G2 [periplasm] | several | - | - | -
ATVACYLGLUCt2pp: Glucuronate transport in via proton symport atorvastatin-acyl-glucuronide / G2, periplasmatic | atorvastatin-acyl-glucuronide / G2 [periplasm] + H+ [periplasm] -> atorvastatin-acyl-glucuronide / G2 [cytosol] + H+ [cytosol] | several | - | - | -
ATVETHGLUCtex: atorvastatin-ether-glucuronide -G1 diffusion extracellular to periplasm | atorvastatin-ether-glucuronide -G1 [extracellular space] <-> atorvastatin-ether-glucuronide -G1 [periplasm] | several | - | - | -
ATVETHGLUCt2pp: Glucuronate transport in via proton symport atorvastatin-ether-glucuronide -G1, periplasmatic | atorvastatin-ether-glucuronide -G1 [periplasm] + H+ [periplasm] -> atorvastatin-ether-glucuronide -G1 [cytosol] + H+ [cytosol] | several | - | - | -
ATVLACGLUCtex: atorvastatin-lactone-ether-glucuronide / G3 diffusion extracellular to periplasm | atorvastatin-lactone-ether-glucuronide / G3 [extracellular space] <-> atorvastatin-lactone-ether-glucuronide / G3 [periplasm] | several | - | - | -
ATVLACGLUCt2pp: Glucuronate transport in via proton symport atorvastatin-lactone-ether-glucuronide / G3, periplasmatic | atorvastatin-lactone-ether-glucuronide / G3 [periplasm] + H+ [periplasm] -> atorvastatin-lactone-ether-glucuronide / G3 [cytosol] + H+ [cytosol] | several | - | - | -
ATVLACtepp: beta-glucuronidase reaction product export atorvastatin-lactone, periplasmatic | atorvastatin-lactone [cytosol] -> atorvastatin-lactone [periplasm] | several | - | - | -
ATVLACtex: atorvastatin-lactone diffusion extracellular to periplasm | atorvastatin-lactone [extracellular space] <-> atorvastatin-lactone [periplasm] | several | - | - | -
BHPM_GLCtex: Bis-(P-Hydroxy-Phenyl)-Pyridyl-2-Methane Glucuronide diffusion extracellular to periplasm | Bis-(P-Hydroxy-Phenyl)-Pyridyl-2-Methane Glucuronide [extracellular space] <-> Bis-(P-Hydroxy-Phenyl)-Pyridyl-2-Methane Glucuronide [periplasm] | several | - | - | -
BHPM_GLCt2pp: Glucuronate transport in via proton symport Bis-(P-Hydroxy-Phenyl)-Pyridyl-2-Methane Glucuronide, periplasmatic | Bis-(P-Hydroxy-Phenyl)-Pyridyl-2-Methane Glucuronide [periplasm] + H+ [periplasm] -> Bis-(P-Hydroxy-Phenyl)-Pyridyl-2-Methane Glucuronide [cytosol] + H+ [cytosol] | several | - | - | -
BHPMtepp: beta-glucuronidase reaction product export (Bis-(P-Hydroxyphenyl)-Pyridyl-2-Methane, periplasmatic | (Bis-(P-Hydroxyphenyl)-Pyridyl-2-Methane [cytosol] -> (Bis-(P-Hydroxyphenyl)-Pyridyl-2-Methane [periplasm] | several | - | - | -
BHPMtex: (Bis-(P-Hydroxyphenyl)-Pyridyl-2-Methane diffusion extracellular to periplasm | (Bis-(P-Hydroxyphenyl)-Pyridyl-2-Methane [extracellular space] <-> (Bis-(P-Hydroxyphenyl)-Pyridyl-2-Methane [periplasm] | several | - | - | -
BILR_355tepp: beta-glucuronidase reaction product export BILR 355, periplasmatic | BILR 355 [cytosol] -> BILR 355 [periplasm] | several | - | - | -
BILR_355tex: BILR 355 diffusion extracellular to periplasm | BILR 355 [extracellular space] <-> BILR 355 [periplasm] | several | - | - | -
BILR_M10tex: BILR M10 diffusion extracellular to periplasm | BILR M10 [extracellular space] <-> BILR M10 [periplasm] | several | - | - | -
BILR_M10t2pp: Glucuronate transport in via proton symport BILR M10, periplasmatic | BILR M10 [periplasm] + H+ [periplasm] -> BILR M10 [cytosol] + H+ [cytosol] | several | - | - | -
BILR_M12tex: BILR M12 diffusion extracellular to periplasm | BILR M12 [extracellular space] <-> BILR M12 [periplasm] | several | - | - | -
BILR_M12t2pp: Glucuronate transport in via proton symport BILR M12, periplasmatic | BILR M12 [periplasm] + H+ [periplasm] -> BILR M12 [cytosol] + H+ [cytosol] | several | - | - | -
BILR_M14tepp: beta-glucuronidase reaction product export BILR M14, periplasmatic | BILR M14 [cytosol] -> BILR M14 [periplasm] | several | - | - | -
BILR_M14tex: BILR M14 diffusion extracellular to periplasm | BILR M14 [extracellular space] <-> BILR M14 [periplasm] | several | - | - | -
BILR_M15tex: BILR M15 diffusion extracellular to periplasm | BILR M15 [extracellular space] <-> BILR M15 [periplasm] | several | - | - | -
BILR_M15t2pp: Glucuronate transport in via proton symport BILR M15, periplasmatic | BILR M15 [periplasm] + H+ [periplasm] -> BILR M15 [cytosol] + H+ [cytosol] | several | - | - | -
BILR_M16tex: BILR M16 diffusion extracellular to periplasm | BILR M16 [extracellular space] <-> BILR M16 [periplasm] | several | - | - | -
BILR_M16t2pp: Glucuronate transport in via proton symport BILR M16, periplasmatic | BILR M16 [periplasm] + H+ [periplasm] -> BILR M16 [cytosol] + H+ [cytosol] | several | - | - | -
BILR_M7tepp: beta-glucuronidase reaction product export BILR M7, periplasmatic | BILR M7 [cytosol] -> BILR M7 [periplasm] | several | - | - | -
BILR_M7tex: BILR M7 diffusion extracellular to periplasm | BILR M7 [extracellular space] <-> BILR M7 [periplasm] | several | - | - | -
BSN_GLCtex: Bosentan Glucuronide diffusion extracellular to periplasm | Bosentan Glucuronide [extracellular space] <-> Bosentan Glucuronide [periplasm] | several | - | - | -
BSN_GLCt2pp: Glucuronate transport in via proton symport Bosentan Glucuronide, periplasmatic | Bosentan Glucuronide [periplasm] + H+ [periplasm] -> Bosentan Glucuronide [cytosol] + H+ [cytosol] | several | - | - | -
BSNtepp: beta-glucuronidase reaction product export Bosentan, periplasmatic | Bosentan [cytosol] -> Bosentan [periplasm] | several | - | - | -
BSNtex: Bosentan diffusion extracellular to periplasm | Bosentan [extracellular space] <-> Bosentan [periplasm] | several | - | - | -
BTNtex: Biotin diffusion extracellular to periplasm | Biotin [extracellular space] <-> Biotin [periplasm] | several | - | - | -
BTNT5rpp: Biotin uptake via permease (reversible), periplasmatic | Biotin [periplasm] <-> Biotin [cytosol] | several | - | - | -
BUTSO3tex: butanesulfonate diffusion extracellular to periplasm | butanesulfonate [extracellular space] <-> butanesulfonate [periplasm] | several | - | - | -
BUTSO3abcpp: butanesulfonate transport via ABC system, periplasmatic | ATP [cytosol] + butanesulfonate [periplasm] + H2O [cytosol] -> ADP [cytosol] + butanesulfonate [cytosol] + H+ [cytosol] + phosphate [cytosol] | several | - | - | -
BZAMt2rpp: Benzamide transport via proton symport, periplasm | Benzamide [periplasm] + H+ [periplasm] <-> Benzamide [cytosol] + H+ [cytosol] | several | - | - | -
BZ_GLCtex: Benzoic Acid Glucuronide diffusion extracellular to periplasm | Benzoic Acid Glucuronide [extracellular space] <-> Benzoic Acid Glucuronide [periplasm] | several | - | - | -
BZ_GLCt2pp: Glucuronate transport in via proton symport Benzoic Acid Glucuronide, periplasmatic | Benzoic Acid Glucuronide [periplasm] + H+ [periplasm] -> Benzoic Acid Glucuronide [cytosol] + H+ [cytosol] | several | - | - | -
BZtepp: beta-glucuronidase reaction product export Benzoate, periplasmatic | benzoate [cytosol] -> benzoate [periplasm] | several | - | - | -
BZtex: benzoate diffusion extracellular to periplasm | benzoate [extracellular space] <-> benzoate [periplasm] | several | - | - | -
C02528tex: chenodeoxycholate diffusion extracellular to periplasm | chenodeoxycholate [extracellular space] <-> chenodeoxycholate [periplasm] | several | - | - | -
BIACt2pp: Bile acid transport, chenodeoxycholate, periplasmatic | chenodeoxycholate [periplasm] + H+ [periplasm] <-> chenodeoxycholate [cytosol] + H+ [cytosol] | several | - | - | -
CA2tex: calcium(2+) diffusion extracellular to periplasm | calcium(2+) [extracellular space] <-> calcium(2+) [periplasm] | several | 3.6.3.8 | - | -
CAt4ipp: Calcium transport via proton antiport, irreversible, periplasmatic | calcium(2+) [periplasm] + H+ [cytosol] -> calcium(2+) [cytosol] + H+ [periplasm] | several | - | - | -
CARIBUPGLU_Stex: S-carboxy ibuprofen glucuronide diffusion extracellular to periplasm | S-carboxy ibuprofen glucuronide [extracellular space] <-> S-carboxy ibuprofen glucuronide [periplasm] | several | - | - | -
CARIBUPGLU_St2pp: Glucuronate transport in via proton symport (in),S-carboxy ibuprofen glucuronide, periplasmatic | S-carboxy ibuprofen glucuronide [periplasm] + H+ [periplasm] -> S-carboxy ibuprofen glucuronide [cytosol] + H+ [cytosol] | several | - | - | -
CARIBUP_Stepp: beta-glucuronidase reaction product export,S-carboxy ibuprofen, periplasmatic | S-carboxy ibuprofen [cytosol] -> S-carboxy ibuprofen [periplasm] | several | - | - | -
CARIBUP_Stex: S-carboxy ibuprofen diffusion extracellular to periplasm | S-carboxy ibuprofen [extracellular space] <-> S-carboxy ibuprofen [periplasm] | several | - | - | -
CBL1tex: Cob(I)alamin diffusion extracellular to periplasm | Cob(I)alamin [extracellular space] <-> Cob(I)alamin [periplasm] | several | - | - | -
CBL1abcpp: Cob(1)alamin transport via ABC system, periplasmatic | ATP [cytosol] + Cob(I)alamin [periplasm] + H2O [cytosol] -> ADP [cytosol] + Cob(I)alamin [cytosol] + H+ [cytosol] + phosphate [cytosol] | several | 3.6.3.33 | - | -
CBl1tepp: Cobalamin secretion, periplasmatic | Cob(I)alamin [cytosol] -> Cob(I)alamin [periplasm] | several | - | - | -
CBL2tex: Cob(II)alamin diffusion extracellular to periplasm | Cob(II)alamin [extracellular space] <-> Cob(II)alamin [periplasm] | several | - | - | -
CBL2abcpp: Cob(II)alamin transport via ABC system, periplasmatic | ATP [cytosol] + Cob(II)alamin [periplasm] + H2O [cytosol] -> ADP [cytosol] + Cob(II)alamin [cytosol] + H+ [cytosol] + phosphate [cytosol] | several | - | - | -
CBZ_GLCtex: Carbamazepine Glucuronide diffusion extracellular to periplasm | Carbamazepine Glucuronide [extracellular space] <-> Carbamazepine Glucuronide [periplasm] | several | - | - | -
CBZ_GLCt2pp: Glucuronate transport in via proton symport Carbamazepine Glucuronide, periplasmatic | Carbamazepine Glucuronide [periplasm] + H+ [periplasm] -> Carbamazepine Glucuronide [cytosol] + H+ [cytosol] | several | - | - | -
CBZtepp: beta-glucuronidase reaction product export Carbamazepine, periplasmatic | Carbamazepine [cytosol] -> Carbamazepine [periplasm] | several | - | - | -
CBZtex: Carbamazepine diffusion extracellular to periplasm | Carbamazepine [extracellular space] <-> Carbamazepine [periplasm] | several | - | - | -
CD2abc1pp: cadmium transport out via ABC system, periplasmatic | ATP [cytosol] + Cadmium [cytosol] + H2O [cytosol] -> ADP [cytosol] + Cadmium [periplasm] + H+ [cytosol] + phosphate [cytosol] | several | - | - | -
CD2tex: Cadmium diffusion extracellular to periplasm | Cadmium [extracellular space] <-> Cadmium [periplasm] | several | - | - | -
CD6168_GLCtex: CD6168 Glucuronide diffusion extracellular to periplasm | CD6168 Glucuronide [extracellular space] <-> CD6168 Glucuronide [periplasm] | several | - | - | -
CD6168_GLCt2pp: Glucuronate transport in via proton symport CD6168 Glucuronide, periplasmatic | CD6168 Glucuronide [periplasm] + H+ [periplasm] -> CD6168 Glucuronide [cytosol] + H+ [cytosol] | several | - | - | -
CD6168tepp: beta-glucuronidase reaction product export CD6168, periplasmatic | CD6168 [cytosol] -> CD6168 [periplasm] | several | - | - | -
CD6168tex: CD6168 diffusion extracellular to periplasm | CD6168 [extracellular space] <-> CD6168 [periplasm] | several | - | - | -
CELLBtex: cellobiose diffusion extracellular to periplasm | cellobiose [extracellular space] <-> cellobiose [periplasm] | several | - | - | -
CELBptspp: cellobiose transport via PEPPyr PTS, periplasmatic | cellobiose [periplasm] + Phosphoenolpyruvate [cytosol] -> 6-Phospho-beta-D-glucosyl-(1,4)-D-glucose [cytosol] + Pyruvate [cytosol] | several | - | - | -
CGLYtex: L-cysteinylglycine diffusion extracellular to periplasm | L-cysteinylglycine [extracellular space] <-> L-cysteinylglycine [periplasm] | several | - | - | -
CGLYabcpp: L-cysteinylglycine transport via ABC system, periplasmatic | ATP [cytosol] + L-cysteinylglycine [periplasm] + H2O [cytosol] -> ADP [cytosol] + L-cysteinylglycine [cytosol] + H+ [cytosol] + phosphate [cytosol] | several | - | - | -
CHLPHNCL_GLCtex: Chloramphenicol 3-Glucuronide diffusion extracellular to periplasm | Chloramphenicol 3-Glucuronide [extracellular space] <-> Chloramphenicol 3-Glucuronide [periplasm] | several | - | - | -
CHLPHNCL_GLCt2pp: Glucuronate transport in via proton symport Chloramphenicol 3-Glucuronide, periplasmatic | Chloramphenicol 3-Glucuronide [periplasm] + H+ [periplasm] -> Chloramphenicol 3-Glucuronide [cytosol] + H+ [cytosol] | several | - | - | -
CHLPHNCLtepp: beta-glucuronidase reaction product export Chloramphenicol, periplasmatic | Chloramphenicol [cytosol] -> Chloramphenicol [periplasm] | several | - | - | -
CHLPHNCLtex: Chloramphenicol diffusion extracellular to periplasm | Chloramphenicol [extracellular space] <-> Chloramphenicol [periplasm] | several | - | - | -
CHOLATEtex: Cholate diffusion extracellular to periplasm | Cholate [extracellular space] <-> Cholate [periplasm] | several | - | - | -
BIACt1pp: Bile acid transport, cholate, periplasmatic | Cholate [periplasm] + H+ [periplasm] <-> Cholate [cytosol] + H+ [cytosol] | several | - | - | -
CHOLtex: Choline diffusion extracellular to periplasm | Choline [extracellular space] <-> Choline [periplasm] | several | - | - | -
CHLt2rpp: choline transport via proton symport, reversible, periplasmatic | Choline [periplasm] + H+ [periplasm] <-> Choline [cytosol] + H+ [cytosol] | several | - | - | -
CITtex: Citrate diffusion extracellular to periplasm | Citrate [extracellular space] <-> Citrate [periplasm] | several | - | - | -
CITt7pp: Citrate transport via succinate antiport, periplasmatic | Citrate [periplasm] + Succinate [cytosol] <-> Citrate [cytosol] + Succinate [periplasm] | several | - | - | -
SUCCt2_2pp: succinate transport via proton symport (2 H), periplasmatic | 2 H+ [periplasm] + Succinate [periplasm] -> 2 H+ [cytosol] + Succinate [cytosol] | several | - | - | -
SUCCtpp: Succinate transport via diffusion, periplasmatic | Succinate [cytosol] <-> Succinate [periplasm] | several | - | - | -
SUCCt2_3pp: Succintate transport via proton symport (3 H), periplasmatic | 3 H+ [periplasm] + Succinate [periplasm] -> 3 H+ [cytosol] + Succinate [cytosol] | several | - | - | -
SUCCtex: Succinate diffusion extracellular to periplasm | Succinate [extracellular space] <-> Succinate [periplasm] | several | - | - | -
FEDCabcpp: iron (III) dicitrate transport via ABC system, periplasmatic | ATP [cytosol] + 2 Citrate [periplasm] + Fe3+ [periplasm] + H2O [cytosol] -> ADP [cytosol] + 2 Citrate [cytosol] + Fe3+ [cytosol] + H+ [cytosol] + phosphate [cytosol] | several | - | - | -
CLCXB_C_GLCtex: Carboxycelecoxib Glucuronide diffusion extracellular to periplasm | Carboxycelecoxib Glucuronide [extracellular space] <-> Carboxycelecoxib Glucuronide [periplasm] | several | - | - | -
CLCXB_C_GLCt2pp: Glucuronate transport in via proton symport Carboxycelecoxib Glucuronide, periplasmatic | Carboxycelecoxib Glucuronide [periplasm] + H+ [periplasm] -> Carboxycelecoxib Glucuronide [cytosol] + H+ [cytosol] | several | - | - | -
CLCXB_Ctepp: beta-glucuronidase reaction product export Carboxycelecoxib, periplasmatic | Carboxycelecoxib [cytosol] -> Carboxycelecoxib [periplasm] | several | - | - | -
CLCXB_Ctex: Carboxycelecoxib diffusion extracellular to periplasm | Carboxycelecoxib [extracellular space] <-> Carboxycelecoxib [periplasm] | several | - | - | -
CLCXB_GLCtex: Celecoxib Glucuronide diffusion extracellular to periplasm | Celecoxib Glucuronide [extracellular space] <-> Celecoxib Glucuronide [periplasm] | several | - | - | -
CLCXB_GLCt2pp: Glucuronate transport in via proton symport Celecoxib Glucuronide, periplasmatic | Celecoxib Glucuronide [periplasm] + H+ [periplasm] -> Celecoxib Glucuronide [cytosol] + H+ [cytosol] | several | - | - | -
CLCXBtepp: beta-glucuronidase reaction product export Celecoxib, periplasmatic | Celecoxib [cytosol] -> Celecoxib [periplasm] | several | - | - | -
CLCXBtex: Celecoxib diffusion extracellular to periplasm | Celecoxib [extracellular space] <-> Celecoxib [periplasm] | several | - | - | -
CLOBI_Ctepp: beta-glucuronidase reaction product export Clopidogrel Carboxylic Acid, periplasmatic | Clopidogrel Carboxylic Acid [cytosol] -> Clopidogrel Carboxylic Acid [periplasm] | several | - | - | -
CLOBI_Ctex: Clopidogrel Carboxylic Acid diffusion extracellular to periplasm | Clopidogrel Carboxylic Acid [extracellular space] <-> Clopidogrel Carboxylic Acid [periplasm] | several | - | - | -
CLOBI_GLCtex: Clopidogrel Acyl-Beta-D-Glucuronide diffusion extracellular to periplasm | Clopidogrel Acyl-Beta-D-Glucuronide [extracellular space] <-> Clopidogrel Acyl-Beta-D-Glucuronide [periplasm] | several | - | - | -
CLOBI_GLCt2pp: Glucuronate transport in via proton symport Clopidogrel Acyl-Beta-D-Glucuronide, periplasmatic | Clopidogrel Acyl-Beta-D-Glucuronide [periplasm] + H+ [periplasm] -> Clopidogrel Acyl-Beta-D-Glucuronide [cytosol] + H+ [cytosol] | several | - | - | -
CLtex: Chloride diffusion extracellular to periplasm | Chloride [extracellular space] <-> Chloride [periplasm] | several | - | - | -
r2137pp: Major Facilitator(MFS) TCDB:2.A.1.14.6, periplasmatic | Chloride [periplasm] <-> Chloride [cytosol] | several | - | - | -
CO2tex: carbon dioxide diffusion extracellular to periplasm | CO2 [extracellular space] <-> CO2 [periplasm] | several | - | - | -
CO2tpp: CO2 Transporter via Diffusion, periplasmatic | CO2 [periplasm] <-> CO2 [cytosol] | several | - | - | -
COBALT2tex: Co2+ diffusion extracellular to periplasm | Co2+ [extracellular space] <-> Co2+ [periplasm] | several | - | - | -
COBALTt5pp: cobalt transport in/out via permease (no H+), periplasmatic | Co2+ [cytosol] <-> Co2+ [periplasm] | several | - | - | -
CRNtex: L-Carnitine diffusion extracellular to periplasm | L-Carnitine [extracellular space] <-> L-Carnitine [periplasm] | several | - | - | -
CRNt7pp: Carnitine/butyrobetaine antiporter, periplasmatic | L-Carnitine [periplasm] + gamma-butyrobetaine [cytosol] <-> L-Carnitine [cytosol] + gamma-butyrobetaine [periplasm] | several | - | - | -
GBBTNtex: gamma-butyrobetaine diffusion extracellular to periplasm | gamma-butyrobetaine [extracellular space] <-> gamma-butyrobetaine [periplasm] | several | - | - | -
CRVSM1tepp: beta-glucuronidase reaction product export cerivastatin-M1, periplasmatic | cerivastatin-M1 [cytosol] -> cerivastatin-M1 [periplasm] | several | - | - | -
CRVSM1tex: cerivastatin-M1 diffusion extracellular to periplasm | cerivastatin-M1 [extracellular space] <-> cerivastatin-M1 [periplasm] | several | - | - | -
CRVSM23tepp: beta-glucuronidase reaction product export cerivastatin-M23, periplasmatic | cerivastatin-M23 [cytosol] -> cerivastatin-M23 [periplasm] | several | - | - | -
CRVSM23tex: cerivastatin-M23 diffusion extracellular to periplasm | cerivastatin-M23 [extracellular space] <-> cerivastatin-M23 [periplasm] | several | - | - | -
CSNtex: cytosine diffusion extracellular to periplasm | cytosine [extracellular space] <-> cytosine [periplasm] | several | - | - | -
CSNt2pp: cytosine transport in via proton symport, periplasmatic | cytosine [periplasm] + H+ [periplasm] -> cytosine [cytosol] + H+ [cytosol] | several | - | - | -
CTBTtex: crotonobetaine diffusion extracellular to periplasm | crotonobetaine [extracellular space] <-> crotonobetaine [periplasm] | several | - | - | -
CTBTtpp: Crotonobetaine transport, periplasmatic | crotonobetaine [cytosol] -> crotonobetaine [periplasm] | several | - | - | -
CU2tex: Cu2+ diffusion extracellular to periplasm | Cu2+ [extracellular space] <-> Cu2+ [periplasm] | several | - | - | -
Cuabcpp: Copper transport via ABC system, periplasmatic | ATP [cytosol] + Cu2+ [periplasm] + H2O [cytosol] -> ADP [cytosol] + Cu2+ [cytosol] + H+ [cytosol] + phosphate [cytosol] | several | - | - | -
Cut1pp: Copper export via ATPase, periplasmatic | ATP [cytosol] + Cu2+ [cytosol] + H2O [cytosol] -> ADP [cytosol] + Cu2+ [periplasm] + H+ [cytosol] + phosphate [cytosol] | several | - | - | -